A KEGG organism pathway
Organism: Blautia argi (Prokaryotes > Bacteria > Clostridia > Blautia)
Projected from a reference pathway through KEGG orthologs, so not all of it need apply to this organism.

## Reaction sequence 1
Step 1: L-Glutamine => Carbamoyl phosphate. 2 ATP + L-Glutamine + HCO3- + H2O <=> 2 ADP + Orthophosphate + L-Glutamate + Carbamoyl phosphate (R00575, EC 6.3.5.5). Catalysed by carbamoyl-phosphate synthase large subunit: DQQ01_08890, DQQ01_13115; carbamoyl-phosphate synthase small subunit: DQQ01_08895, DQQ01_13120.
Step 2: Carbamoyl phosphate => N-Carbamoyl-L-aspartate. Carbamoyl phosphate + L-Aspartate <=> Orthophosphate + N-Carbamoyl-L-aspartate (R01397, EC 2.1.3.2). Catalysed by aspartate carbamoyltransferase catalytic subunit: DQQ01_08695; aspartate carbamoyltransferase regulatory subunit: DQQ01_08700.
Step 3: N-Carbamoyl-L-aspartate => (S)-Dihydroorotate. (S)-Dihydroorotate + H2O <=> N-Carbamoyl-L-aspartate (R01993, EC 3.5.2.3). Catalysed by dihydroorotase: DQQ01_11580.
Step 4: (S)-Dihydroorotate => Orotate. (S)-Dihydroorotate + NAD+ <=> Orotate + H+ + NADH (R01869, EC 1.3.1.14). Catalysed by dihydroorotate dehydrogenase electron transfer subunit: DQQ01_11570; dihydroorotate dehydrogenase (NAD+) catalytic subunit: DQQ01_11565.
Step 5: Orotate + 5-Phospho-alpha-D-ribose 1-diphosphate => Orotidine 5'-phosphate. Orotidine 5'-phosphate + Diphosphate <=> Orotate + 5-Phospho-alpha-D-ribose 1-diphosphate (R01870, EC 2.4.2.10). Catalysed by orotate phosphoribosyltransferase: DQQ01_11550.
Step 6: Orotidine 5'-phosphate => UMP. Orotidine 5'-phosphate <=> UMP + CO2 (R00965, EC 4.1.1.23). Catalysed by orotidine-5'-phosphate decarboxylase: pyrF (DQQ01_11575).

## Reaction sequence 2
Step 1: L-Aspartate => Iminoaspartate. L-Aspartate + Oxygen <=> Iminoaspartate + Hydrogen peroxide (R00481, EC 1.4.3.16). Catalysed by L-aspartate oxidase: DQQ01_08255.
Step 2: Iminoaspartate => Quinolinate. Quinolinate + 2 H2O + Orthophosphate <=> Iminoaspartate + Glycerone phosphate (R04292, EC 2.5.1.72). Catalysed by quinolinate synthase: DQQ01_08250.
Step 3: Quinolinate => Nicotinate D-ribonucleotide. Nicotinate D-ribonucleotide + Diphosphate + CO2 <=> Quinolinate + 5-Phospho-alpha-D-ribose 1-diphosphate (R03348, EC 2.4.2.19). Catalysed by nicotinate-nucleotide pyrophosphorylase (carboxylating): nadC (DQQ01_08260).
Step 4: Nicotinate D-ribonucleotide => Deamino-NAD+. ATP + Nicotinate D-ribonucleotide <=> Diphosphate + Deamino-NAD+ (R03005, EC 2.7.7.18). Catalysed by nicotinate-nucleotide adenylyltransferase: DQQ01_06560.
Step 5: Deamino-NAD+ => NAD+. ATP + Deamino-NAD+ + L-Glutamine + H2O <=> AMP + Diphosphate + NAD+ + L-Glutamate (R00257, EC 6.3.5.1). Catalysed by NAD+ synthase (glutamine-hydrolysing): DQQ01_02260.

## Reaction sequence 3
Step 1: Tetrahydrofolate => 5,10-Methylenetetrahydrofolate. 5,10-Methylenetetrahydrofolate + Glycine + H2O <=> Tetrahydrofolate + L-Serine (R00945, EC 2.1.2.1). Catalysed by glycine hydroxymethyltransferase: DQQ01_02715.
Step 2: 5,10-Methylenetetrahydrofolate <=> 5,10-Methenyltetrahydrofolate. 5,10-Methylenetetrahydrofolate + NADP+ <=> 5,10-Methenyltetrahydrofolate + NADPH (R01220, EC 1.5.1.5). Catalysed by methylenetetrahydrofolate dehydrogenase (NADP+) / methenyltetrahydrofolate cyclohydrolase: DQQ01_09680.
Step 3: 5,10-Methenyltetrahydrofolate <=> 10-Formyltetrahydrofolate. 5,10-Methenyltetrahydrofolate + H2O <=> 10-Formyltetrahydrofolate + H+ (R01655, EC 3.5.4.9). Catalysed by methylenetetrahydrofolate dehydrogenase (NADP+) / methenyltetrahydrofolate cyclohydrolase: DQQ01_09680; methenyltetrahydrofolate cyclohydrolase: DQQ01_09685, DQQ01_11200.
Step 4: 10-Formyltetrahydrofolate => Tetrahydrofolate. Tetrahydrofolate + Formate + ATP <=> ADP + Orthophosphate + 10-Formyltetrahydrofolate (R00943, EC 6.3.4.3). Catalysed by formate--tetrahydrofolate ligase: DQQ01_03840, DQQ01_09690.

## Reaction sequence 4 (genes listed for only part of it)
Step 1: Uroporphyrinogen III => Precorrin 2. 2 S-Adenosyl-L-methionine + Uroporphyrinogen III <=> 2 S-Adenosyl-L-homocysteine + Precorrin 2 (R03194, EC 2.1.1.107). Catalysed by uroporphyrinogen III methyltransferase / synthase: cobA (DQQ01_09515).
Step 2: Precorrin 2 => Sirohydrochlorin. Precorrin 2 + NAD+ <=> Sirohydrochlorin + NADH + H+ (R03947, EC 1.3.1.76). Catalysed by precorrin-2 dehydrogenase: DQQ01_09525.
Step 3: Sirohydrochlorin => Cobalt-sirohydrochlorin. Reaction R05807. No gene is listed for this step.
Step 4: Cobalt-sirohydrochlorin => Cobalt-factor III. Cobalt-sirohydrochlorin + S-Adenosyl-L-methionine <=> Cobalt-factor III + S-Adenosyl-L-homocysteine (R05808, EC 2.1.1.151). Catalysed by precorrin-2/cobalt-factor-2 C20-methyltransferase: cobI (DQQ01_09640).
Step 5: Cobalt-factor III => Cobalt-precorrin 4. S-Adenosyl-L-methionine + Cobalt-factor III + Reduced acceptor <=> S-Adenosyl-L-homocysteine + Cobalt-precorrin 4 + Acceptor (R11580, EC 2.1.1.272). Catalysed by precorrin-3B C17-methyltransferase / cobalt-factor III methyltransferase: cobJ (DQQ01_09625).
Step 6: Cobalt-precorrin 4 => Cobalt-precorrin 5A. Cobalt-precorrin 4 + S-Adenosyl-L-methionine <=> Cobalt-precorrin 5A + S-Adenosyl-L-homocysteine (R05810, EC 2.1.1.271). Catalysed by precorrin-4/cobalt-precorrin-4 C11-methyltransferase: cobM (DQQ01_09635).
Step 7: Cobalt-precorrin 5A => Cobalt-precorrin 5B. Cobalt-precorrin 5A + H2O <=> Cobalt-precorrin 5B + Acetaldehyde (R07772, EC 3.7.1.12). Catalysed by cobalt-precorrin 5A hydrolase: DQQ01_09630.
Step 8: Cobalt-precorrin 5B => Cobalt-precorrin 6. Cobalt-precorrin 5B + S-Adenosyl-L-methionine <=> Cobalt-precorrin 6 + S-Adenosyl-L-homocysteine (R07773, EC 2.1.1.195). Catalysed by cobalt-precorrin-5B (C1)-methyltransferase: cbiD (DQQ01_09645).
Step 9: Cobalt-precorrin 6 => Cobalt-dihydro-precorrin 6. Reaction R05812. No gene is listed for this step.
Step 10: Cobalt-dihydro-precorrin 6 => Cobalt-precorrin 7. Cobalt-dihydro-precorrin 6 + S-Adenosyl-L-methionine <=> Cobalt-precorrin 7 + S-Adenosyl-L-homocysteine + CO2 (R07774, EC 2.1.1.196). Catalysed by precorrin-6B C5,15-methyltransferase / cobalt-precorrin-6B C5,C15-methyltransferase: DQQ01_09620.
Step 11: Cobalt-precorrin 7 => Cobalt-precorrin 8. Cobalt-precorrin 7 + S-Adenosyl-L-methionine <=> Cobalt-precorrin 8 + S-Adenosyl-L-homocysteine (R07775, EC 2.1.1.289). Catalysed by precorrin-6B C5,15-methyltransferase / cobalt-precorrin-6B C5,C15-methyltransferase: DQQ01_09620.
Step 12: Cobalt-precorrin 8 <=> Cobyrinate (R05814, EC 5.4.99.60). Catalysed by precorrin-8X/cobalt-precorrin-8 methylmutase: cbiC (DQQ01_09565).
Step 13: Cobyrinate => Cob(II)yrinate a,c diamide. Reaction R05815. No gene is listed for this step.

## Reaction sequence 5 (genes listed for only part of it)
Step 1: Cob(II)yrinate a,c diamide => Adenosyl cobyrinate a,c diamide. 2 ATP + 2 Cob(II)yrinate a,c diamide + [Reduced NADPH---hemoprotein reductase] <=> 2 Triphosphate + 2 Adenosyl cobyrinate a,c diamide + [Oxidized NADPH---hemoprotein reductase] (R12184, EC 2.5.1.17). Catalysed by cob(I)alamin adenosyltransferase: DQQ01_03715.
Step 2: Adenosyl cobyrinate a,c diamide => Adenosyl cobyrinate hexaamide. Reaction R05225. No gene is listed for this step.
Step 3: Adenosyl cobyrinate hexaamide => Adenosyl cobinamide. ATP + Adenosyl cobyrinate hexaamide + (R)-1-Aminopropan-2-ol <=> ADP + Orthophosphate + Adenosyl cobinamide (R07302, EC 6.3.1.10). Catalysed by adenosylcobinamide-phosphate synthase: cobD (DQQ01_09580).
Step 4: Adenosyl cobinamide => Adenosyl cobinamide phosphate. Adenosyl cobinamide + ATP <=> Adenosyl cobinamide phosphate + ADP (R05221, EC 2.7.1.156). Catalysed by adenosylcobinamide kinase / adenosylcobinamide-phosphate guanylyltransferase: DQQ01_09590, DQQ01_09600. Alternatively: Adenosyl cobinamide + GTP <=> Adenosyl cobinamide phosphate + GDP (R06558, EC 2.7.1.156). Catalysed by adenosylcobinamide kinase / adenosylcobinamide-phosphate guanylyltransferase: DQQ01_09590, DQQ01_09600.
* Alternative to steps 3-4: Adenosyl cobyrinate hexaamide => Adenosyl cobinamide phosphate. Adenosyl cobyrinate hexaamide + D-1-Aminopropan-2-ol O-phosphate + ATP <=> Adenosyl cobinamide phosphate + ADP + Orthophosphate (R06529, EC 6.3.1.10). Catalysed by adenosylcobinamide-phosphate synthase: cobD.
Step 5: Adenosyl cobinamide phosphate => Adenosine-GDP-cobinamide. Adenosyl cobinamide phosphate + GTP <=> Adenosine-GDP-cobinamide + Diphosphate (R05222, EC 2.7.7.62). Catalysed by adenosylcobinamide kinase / adenosylcobinamide-phosphate guanylyltransferase: DQQ01_09590, DQQ01_09600.
Step 6: New starting compound: Dimethylbenzimidazole => N1-(5-Phospho-alpha-D-ribosyl)-5,6-dimethylbenzimidazole. Nicotinate D-ribonucleotide + Dimethylbenzimidazole <=> Nicotinate + N1-(5-Phospho-alpha-D-ribosyl)-5,6-dimethylbenzimidazole + H+ (R04148, EC 2.4.2.21). Catalysed by nicotinate-nucleotide--dimethylbenzimidazole phosphoribosyltransferase: cobT (DQQ01_09605).
Step 7: N1-(5-Phospho-alpha-D-ribosyl)-5,6-dimethylbenzimidazole => alpha-Ribazole. N1-(5-Phospho-alpha-D-ribosyl)-5,6-dimethylbenzimidazole + H2O <=> alpha-Ribazole + Orthophosphate (R04594, EC 3.1.3.73). Catalysed by alpha-ribazole phosphatase: DQQ01_09585.
Step 8: Adenosine-GDP-cobinamide + alpha-Ribazole => Cobamide coenzyme. Cobamide coenzyme + GMP <=> Adenosine-GDP-cobinamide + alpha-Ribazole (R05223, EC 2.7.8.26). Catalysed by adenosylcobinamide-GDP ribazoletransferase: cobS (DQQ01_09595).

## Reaction sequence 6 (genes listed for only part of it)
Step 1: Sulfur-carrier protein => Adenylyl-[sulfur-carrier protein]. Sulfur-carrier protein + ATP <=> Adenylyl-[sulfur-carrier protein] + Diphosphate (R07459, EC 2.7.7.73). Catalysed by sulfur carrier protein ThiS adenylyltransferase: DQQ01_05500.
Step 2: Adenylyl-[sulfur-carrier protein] => Thiocarboxy-[sulfur-carrier protein]. [Enzyme]-S-sulfanylcysteine + Adenylyl-[sulfur-carrier protein] + Reduced acceptor <=> AMP + Thiocarboxy-[sulfur-carrier protein] + [Enzyme]-cysteine + Acceptor (R07461, EC 2.8.1.4). Catalysed by tRNA uracil 4-sulfurtransferase: DQQ01_12240.
Step 3: New starting compound: L-Tyrosine => Iminoglycine. L-Tyrosine + S-Adenosyl-L-methionine + Reduced acceptor <=> Iminoglycine + 4-Cresol + 5'-Deoxyadenosine + L-Methionine + Acceptor (R10246, EC 4.1.99.19). Catalysed by 2-iminoacetate synthase: DQQ01_05490.
Step 4: 1-Deoxy-D-xylulose 5-phosphate + Iminoglycine + Thiocarboxy-[sulfur-carrier protein] => 2-[(2R,5Z)-2-Carboxy-4-methylthiazol-5(2H)-ylidene]ethyl phosphate. 1-Deoxy-D-xylulose 5-phosphate + Iminoglycine + Thiocarboxy-[sulfur-carrier protein] <=> 2-[(2R,5Z)-2-Carboxy-4-methylthiazol-5(2H)-ylidene]ethyl phosphate + Sulfur-carrier protein + 2 H2O (R10247, EC 2.8.1.10). Catalysed by thiazole synthase: DQQ01_05495.
Step 5: 2-[(2R,5Z)-2-Carboxy-4-methylthiazol-5(2H)-ylidene]ethyl phosphate => 2-(2-Carboxy-4-methylthiazol-5-yl)ethyl phosphate. Reaction R09977. No gene is listed for this step.
Step 6: New starting compound: Aminoimidazole ribotide => 4-Amino-2-methyl-5-(phosphooxymethyl)pyrimidine. Aminoimidazole ribotide + S-Adenosyl-L-methionine <=> 4-Amino-2-methyl-5-(phosphooxymethyl)pyrimidine + 5'-Deoxyadenosine + L-Methionine + Formate + CO (R03472, EC 4.1.99.17). Catalysed by phosphomethylpyrimidine synthase: DQQ01_03570.
Step 7: 4-Amino-2-methyl-5-(phosphooxymethyl)pyrimidine => 4-Amino-5-hydroxymethyl-2-methylpyrimidine diphosphate. ATP + 4-Amino-2-methyl-5-(phosphooxymethyl)pyrimidine <=> ADP + 4-Amino-5-hydroxymethyl-2-methylpyrimidine diphosphate (R04509, EC 2.7.4.7). Catalysed by hydroxymethylpyrimidine/phosphomethylpyrimidine kinase: thiD (DQQ01_08540).
Step 8: 4-Amino-5-hydroxymethyl-2-methylpyrimidine diphosphate + 2-(2-Carboxy-4-methylthiazol-5-yl)ethyl phosphate => Thiamin monophosphate. 4-Amino-5-hydroxymethyl-2-methylpyrimidine diphosphate + 2-(2-Carboxy-4-methylthiazol-5-yl)ethyl phosphate <=> Thiamin monophosphate + Diphosphate + CO2 (R10712, EC 2.5.1.3). Catalysed by thiamine-phosphate pyrophosphorylase: thiE (DQQ01_08535).
Step 9: Thiamin monophosphate => Thiamin diphosphate. Reaction R00617. No gene is listed for this step.

## Reaction sequence 7 (genes listed for only part of it)
Step 1: L-Glutamate => L-Glutamyl-tRNA(Glu). tRNA(Glu) + L-Glutamate + ATP <=> L-Glutamyl-tRNA(Glu) + Diphosphate + AMP (R05578, EC 6.1.1.24). Catalysed by nondiscriminating glutamyl-tRNA synthetase: DQQ01_05950.
Step 2: L-Glutamyl-tRNA(Glu) => (S)-4-Amino-5-oxopentanoate. L-Glutamyl-tRNA(Glu) + NADPH + H+ <=> (S)-4-Amino-5-oxopentanoate + tRNA(Glu) + NADP+ (R04109, EC 1.2.1.70). Catalysed by glutamyl-tRNA reductase: hemA (DQQ01_09530).
Step 3: (S)-4-Amino-5-oxopentanoate => 5-Aminolevulinate. 5-Aminolevulinate <=> (S)-4-Amino-5-oxopentanoate (R02272, EC 5.4.3.8). Catalysed by glutamate-1-semialdehyde 2,1-aminomutase: hemL (DQQ01_09505).
Step 4: 5-Aminolevulinate => Porphobilinogen. 2 5-Aminolevulinate <=> Porphobilinogen + 2 H2O (R00036, EC 4.2.1.24). Catalysed by porphobilinogen synthase: DQQ01_09510.
Step 5: Porphobilinogen => Hydroxymethylbilane. 4 Porphobilinogen + H2O <=> Hydroxymethylbilane + 4 Ammonia (R00084, EC 2.5.1.61). Catalysed by hydroxymethylbilane synthase: DQQ01_09520.
Step 6: Hydroxymethylbilane => Uroporphyrinogen III. Hydroxymethylbilane <=> Uroporphyrinogen III + H2O (R03165, EC 4.2.1.75). Catalysed by uroporphyrinogen III methyltransferase / synthase: cobA.
Step 7: Uroporphyrinogen III => Coproporphyrinogen III. Uroporphyrinogen III <=> Coproporphyrinogen III + 4 CO2 (R03197, EC 4.1.1.37). Catalysed by uroporphyrinogen decarboxylase: DQQ01_04290, DQQ01_04305.
Step 8: Coproporphyrinogen III => Protoporphyrinogen IX. Reaction R03220 or R06895. No gene is listed for this step.
Step 9: Protoporphyrinogen IX => Protoporphyrin. Reaction R03222 or R09489 or R12605. No gene is listed for this step.
Step 10: Protoporphyrin => Heme. Reaction R00310. No gene is listed for this step.

## Reaction sequence 8 (genes listed for only part of it)
Step 1: Malonyl-[acyl-carrier protein] => Malonyl-[acp] methyl ester. Reaction R09543. No gene is listed for this step.
Step 2: Malonyl-[acp] methyl ester => 3-Ketoglutaryl-[acp] methyl ester. Malonyl-[acp] methyl ester + Malonyl-[acyl-carrier protein] <=> 3-Ketoglutaryl-[acp] methyl ester + CO2 + Acyl-carrier protein (R10115, EC 2.3.1.179). Catalysed by 3-oxoacyl-[acyl-carrier-protein] synthase II: fabF (DQQ01_05910).
Step 3: 3-Ketoglutaryl-[acp] methyl ester => 3-Hydroxyglutaryl-[acp] methyl ester. 3-Ketoglutaryl-[acp] methyl ester + NADPH + H+ <=> 3-Hydroxyglutaryl-[acp] methyl ester + NADP+ (R10116, EC 1.1.1.100). Catalysed by 3-oxoacyl-[acyl-carrier protein] reductase: DQQ01_05905, DQQ01_11855.
Step 4: 3-Hydroxyglutaryl-[acp] methyl ester => Enoylglutaryl-[acp] methyl ester. 3-Hydroxyglutaryl-[acp] methyl ester <=> Enoylglutaryl-[acp] methyl ester + H2O (R10117, EC 4.2.1.59). Catalysed by 3-hydroxyacyl-[acyl-carrier-protein] dehydratase: DQQ01_05920.
Step 5: Enoylglutaryl-[acp] methyl ester => Glutaryl-[acp] methyl ester. Reaction R10118. No gene is listed for this step.
Step 6: Glutaryl-[acp] methyl ester => 3-Ketopimeloyl-[acp] methyl ester. Glutaryl-[acp] methyl ester + Malonyl-[acyl-carrier protein] <=> 3-Ketopimeloyl-[acp] methyl ester + CO2 + Acyl-carrier protein (R10119, EC 2.3.1.179). Catalysed by 3-oxoacyl-[acyl-carrier-protein] synthase II: fabF.
Step 7: 3-Ketopimeloyl-[acp] methyl ester => 3-Hydroxypimeloyl-[acp] methyl ester. 3-Ketopimeloyl-[acp] methyl ester + NADPH + H+ <=> 3-Hydroxypimeloyl-[acp] methyl ester + NADP+ (R10120, EC 1.1.1.100). Catalysed by 3-oxoacyl-[acyl-carrier protein] reductase: DQQ01_05905, DQQ01_11855.
Step 8: 3-Hydroxypimeloyl-[acp] methyl ester => Enoylpimeloyl-[acp] methyl ester. 3-Hydroxypimeloyl-[acp] methyl ester <=> Enoylpimeloyl-[acp] methyl ester + H2O (R10121, EC 4.2.1.59). Catalysed by 3-hydroxyacyl-[acyl-carrier-protein] dehydratase: DQQ01_05920.
Step 9: Enoylpimeloyl-[acp] methyl ester => Pimeloyl-[acyl-carrier protein] methyl ester. Reaction R10122. No gene is listed for this step.
Step 10: Pimeloyl-[acyl-carrier protein] methyl ester => Pimeloyl-[acyl-carrier protein]. Reaction R09725. No gene is listed for this step.

## Reaction sequence 9 (genes listed for only part of it)
Step 1: Uroporphyrinogen III => Precorrin 2. Reaction R03194 (cobA), as in step 1 of reaction sequence 4.
Step 2: Precorrin 2 => Precorrin 3A. S-Adenosyl-L-methionine + Precorrin 2 <=> S-Adenosyl-L-homocysteine + Precorrin 3A + H+ (R03948, EC 2.1.1.130). Catalysed by precorrin-2/cobalt-factor-2 C20-methyltransferase: cobI.
Step 3: Precorrin 3A => Precorrin 3B. Reaction R05217. No gene is listed for this step.
Step 4: Precorrin 3B => Precorrin 4. S-Adenosyl-L-methionine + Precorrin 3B <=> S-Adenosyl-L-homocysteine + Precorrin 4 (R05180, EC 2.1.1.131). Catalysed by precorrin-3B C17-methyltransferase / cobalt-factor III methyltransferase: cobJ.
Step 5: Precorrin 4 => Precorrin 5. S-Adenosyl-L-methionine + Precorrin 4 <=> S-Adenosyl-L-homocysteine + Precorrin 5 (R05181, EC 2.1.1.133). Catalysed by precorrin-4/cobalt-precorrin-4 C11-methyltransferase: cobM.
Step 6: Precorrin 5 => Precorrin 6X. Reaction R05219. No gene is listed for this step.
Step 7: Precorrin 6X => Precorrin 6Y. Reaction R05150. No gene is listed for this step.
Step 8: Precorrin 6Y => Precorrin 8X. 2 S-Adenosyl-L-methionine + Precorrin 6Y <=> 2 S-Adenosyl-L-homocysteine + Precorrin 8X + CO2 (R05149, EC 2.1.1.132). Catalysed by precorrin-6B C5,15-methyltransferase / cobalt-precorrin-6B C5,C15-methyltransferase: DQQ01_09620.
Step 9: Precorrin 8X <=> Hydrogenobyrinate (R05177, EC 5.4.99.61). Catalysed by precorrin-8X/cobalt-precorrin-8 methylmutase: cbiC.
Step 10: Hydrogenobyrinate => Hydrogenobyrinate a,c diamide. Reaction R05224. No gene is listed for this step.
Step 11: Hydrogenobyrinate a,c diamide => Cob(II)yrinate a,c diamide. Reaction R05227. No gene is listed for this step.

## Reaction sequence 10 (genes listed for only part of it)
Step 1: IMP => N6-(1,2-Dicarboxyethyl)-AMP. GTP + IMP + L-Aspartate <=> GDP + Orthophosphate + N6-(1,2-Dicarboxyethyl)-AMP (R01135, EC 6.3.4.4). Catalysed by adenylosuccinate synthase: DQQ01_11920.
Step 2: N6-(1,2-Dicarboxyethyl)-AMP => AMP. N6-(1,2-Dicarboxyethyl)-AMP <=> Fumarate + AMP (R01083, EC 4.3.2.2). Catalysed by adenylosuccinate lyase: DQQ01_11930.
Step 3: AMP => ADP. ATP + AMP <=> 2 ADP (R00127, EC 2.7.4.3). Catalysed by adenylate kinase: DQQ01_02655.
Step 4: ADP => ATP. Reaction R00331. No gene is listed for this step.

## Reaction sequence 11 (genes listed for only part of it)
Step 1: UMP <=> UDP. ATP + UMP <=> ADP + UDP (R00158, EC 2.7.4.22). Catalysed by uridylate kinase: pyrH (DQQ01_08605).
Step 2: UDP <=> UTP. Reaction R00156. No gene is listed for this step.
Step 3: UTP => CTP. ATP + UTP + Ammonia <=> ADP + Orthophosphate + CTP (R00571, EC 6.3.4.2). Catalysed by CTP synthase: DQQ01_08910. Alternatively: ATP + UTP + L-Glutamine + H2O <=> ADP + Orthophosphate + CTP + L-Glutamate (R00573, EC 6.3.4.2). Catalysed by CTP synthase: DQQ01_08910.
Step 4: CTP <=> CDP. Reaction R00570. No gene is listed for this step.

## Reaction sequence 12 (genes listed for only part of it)
Step 1: Pantothenate => D-4'-Phosphopantothenate. ATP + Pantothenate <=> ADP + D-4'-Phosphopantothenate (R03018, EC 2.7.1.33). Catalysed by type III pantothenate kinase: DQQ01_01110.
Step 2: D-4'-Phosphopantothenate => (R)-4'-Phosphopantothenoyl-L-cysteine. Reaction R04230 or R04231. No gene is listed for this step.
Step 3: (R)-4'-Phosphopantothenoyl-L-cysteine => Pantetheine 4'-phosphate. Reaction R03269. No gene is listed for this step.
Step 4: Pantetheine 4'-phosphate => Dephospho-CoA. ATP + Pantetheine 4'-phosphate <=> Diphosphate + Dephospho-CoA (R03035, EC 2.7.7.3). Catalysed by pantetheine-phosphate adenylyltransferase: DQQ01_09975.
Step 5: Dephospho-CoA => CoA. ATP + Dephospho-CoA <=> ADP + CoA (R00130, EC 2.7.1.24). Catalysed by dephospho-CoA kinase: DQQ01_08750.

## Further reactions
* Riboflavin => FMN. ATP + Riboflavin <=> ADP + FMN (R00549, EC 2.7.1.26). Catalysed by riboflavin kinase / FMN adenylyltransferase: DQQ01_05610.
* FMN => FAD. ATP + FMN <=> Diphosphate + FAD (R00161, EC 2.7.7.2). Catalysed by riboflavin kinase / FMN adenylyltransferase: DQQ01_05610.
* 2,5-Diamino-6-(5-phospho-D-ribosylamino)pyrimidin-4(3H)-one => 2,5-Diamino-6-(5-phospho-D-ribitylamino)pyrimidin-4(3H)-one. 2,5-Diamino-6-(5-phospho-D-ribosylamino)pyrimidin-4(3H)-one + NADH + H+ <=> 2,5-Diamino-6-(5-phospho-D-ribitylamino)pyrimidin-4(3H)-one + NAD+ (R09375, EC 1.1.1.302). Catalysed by 2,5-diamino-6-(ribosylamino)-4(3H)-pyrimidinone 5'-phosphate reductase: DQQ01_02765.
* 2,5-Diamino-6-(5-phospho-D-ribosylamino)pyrimidin-4(3H)-one => 2,5-Diamino-6-(5-phospho-D-ribitylamino)pyrimidin-4(3H)-one. 2,5-Diamino-6-(5-phospho-D-ribosylamino)pyrimidin-4(3H)-one + NADPH + H+ <=> 2,5-Diamino-6-(5-phospho-D-ribitylamino)pyrimidin-4(3H)-one + NADP+ (R09376, EC 1.1.1.302). Catalysed by 2,5-diamino-6-(ribosylamino)-4(3H)-pyrimidinone 5'-phosphate reductase: DQQ01_02765.
* 7,8-Dihydroneopterin => 6-(Hydroxymethyl)-7,8-dihydropterin. 7,8-Dihydroneopterin <=> Glycolaldehyde + 6-(Hydroxymethyl)-7,8-dihydropterin (R03504, EC 4.1.2.25). Catalysed by dihydroneopterin aldolase / 2-amino-4-hydroxy-6-hydroxymethyldihydropteridine diphosphokinase: DQQ01_06710.
* 6-(Hydroxymethyl)-7,8-dihydropterin => Dihydropteroate. 6-(Hydroxymethyl)-7,8-dihydropterin + 4-Aminobenzoate <=> Dihydropteroate + H2O (R03066, EC 2.5.1.15). Catalysed by dihydropteroate synthase: folP (DQQ01_06705).
* 6-Hydroxymethyl-7,8-dihydropterin diphosphate => Dihydropteroate. 6-Hydroxymethyl-7,8-dihydropterin diphosphate + 4-Aminobenzoate <=> Diphosphate + Dihydropteroate (R03067, EC 2.5.1.15). Catalysed by dihydropteroate synthase: folP.
* Dihydropteroate => Dihydrofolate. ATP + Dihydropteroate + L-Glutamate <=> ADP + Orthophosphate + Dihydrofolate (R02237, EC 6.3.2.12, 6.3.2.17). Catalysed by dihydrofolate synthase / folylpolyglutamate synthase: DQQ01_02335, DQQ01_06690.
* UDP-glucose => UDP-glucuronate. UDP-glucose + H2O + 2 NAD+ <=> UDP-glucuronate + 2 NADH + 2 H+ (R00286, EC 1.1.1.22). Catalysed by UDPglucose 6-dehydrogenase: DQQ01_04810.
* beta-D-Glucuronoside => D-Glucuronate. H2O + beta-D-Glucuronoside <=> D-Glucuronate + Alcohol (R01478, EC 3.2.1.31). Catalysed by beta-glucuronidase: DQQ01_13005.
* 2-Oxo-3-hydroxy-4-phosphobutanoate <=> O-Phospho-4-hydroxy-L-threonine. O-Phospho-4-hydroxy-L-threonine + 2-Oxoglutarate <=> 2-Oxo-3-hydroxy-4-phosphobutanoate + L-Glutamate (R05085, EC 2.6.1.52). Catalysed by phosphoserine aminotransferase: DQQ01_06375.
* 2-Dehydropantoate => (R)-Pantoate. (R)-Pantoate + NADP+ <=> 2-Dehydropantoate + NADPH + H+ (R02472, EC 1.1.1.169). Catalysed by 2-dehydropantoate 2-reductase: DQQ01_09175.
* L-Valine <=> 3-Methyl-2-oxobutanoic acid. L-Valine + 2-Oxoglutarate <=> 3-Methyl-2-oxobutanoic acid + L-Glutamate (R01214, EC 2.6.1.42). Catalysed by branched-chain amino acid aminotransferase: DQQ01_11985.
* GTP => (8S)-3',8-Cyclo-7,8-dihydroguanosine 5'-triphosphate. GTP + S-Adenosyl-L-methionine + Reduced acceptor <=> (8S)-3',8-Cyclo-7,8-dihydroguanosine 5'-triphosphate + 5'-Deoxyadenosine + L-Methionine + Acceptor (R09394, EC 4.1.99.22). Catalysed by GTP 3',8-cyclase: moaA (DQQ01_04410).
* (8S)-3',8-Cyclo-7,8-dihydroguanosine 5'-triphosphate => Precursor Z. (8S)-3',8-Cyclo-7,8-dihydroguanosine 5'-triphosphate + H2O <=> Precursor Z + Diphosphate (R11372, EC 4.6.1.17). Catalysed by cyclic pyranopterin monophosphate synthase: moaC (DQQ01_04405).
* Molybdopterin => Adenylated molybdopterin. ATP + Molybdopterin <=> Diphosphate + Adenylated molybdopterin (R09726, EC 2.7.7.75). Catalysed by molybdopterin adenylyltransferase: DQQ01_04415.
* 3-Aminopropanal => beta-Alanine. 3-Aminopropanal + NAD+ + H2O <=> beta-Alanine + NADH + H+ (R00904, EC 1.2.1.3). Catalysed by aldehyde dehydrogenase (NAD+): DQQ01_10875.
* Chorismate => 4-Amino-4-deoxychorismate. Chorismate + L-Glutamine <=> 4-Amino-4-deoxychorismate + L-Glutamate (R01716, EC 2.6.1.85). Catalysed by para-aminobenzoate synthetase component II: DQQ01_01905.
* Phylloquinone => Phylloquinol. Phylloquinone + NADH + H+ <=> Phylloquinol + NAD+ (R03816, EC 1.6.5.2). Catalysed by NAD(P)H dehydrogenase (quinone): DQQ01_02855.
* GTP => 7,8-Dihydroneopterin 3'-triphosphate. GTP + H2O <=> 7,8-Dihydroneopterin 3'-triphosphate + Formate (R00424, EC 3.5.4.16). Catalysed by GTP cyclohydrolase IA: folE (DQQ01_06695).
* 4-Methyl-5-(2-phosphooxyethyl)thiazole + 4-Amino-5-hydroxymethyl-2-methylpyrimidine diphosphate => Thiamin monophosphate. 4-Amino-5-hydroxymethyl-2-methylpyrimidine diphosphate + 4-Methyl-5-(2-phosphooxyethyl)thiazole <=> Diphosphate + Thiamin monophosphate (R03223, EC 2.5.1.3). Catalysed by thiamine-phosphate pyrophosphorylase: thiE.
* Menaquinone => Menaquinol. Menaquinone + H+ + NADH <=> Menaquinol + NAD+ (R02964, EC 1.6.5.2). Catalysed by NAD(P)H dehydrogenase (quinone): DQQ01_02855.
* NAD+ => NADP+. ATP + NAD+ <=> ADP + NADP+ (R00104, EC 2.7.1.23). Catalysed by NAD+ kinase: DQQ01_06050.
* Tetrahydrofolate <=> THF-L-glutamate. ATP + Tetrahydrofolate + L-Glutamate <=> ADP + Orthophosphate + THF-L-glutamate (R00942, EC 6.3.2.17). Catalysed by dihydrofolate synthase / folylpolyglutamate synthase: DQQ01_02335, DQQ01_06690.
* 4-Amino-5-hydroxymethyl-2-methylpyrimidine => 4-Amino-2-methyl-5-(phosphooxymethyl)pyrimidine. ATP + 4-Amino-5-hydroxymethyl-2-methylpyrimidine <=> ADP + 4-Amino-2-methyl-5-(phosphooxymethyl)pyrimidine (R03471, EC 2.7.1.49). Catalysed by hydroxymethylpyrimidine/phosphomethylpyrimidine kinase: thiD.
* L-Methionine => S-Adenosyl-L-methionine. Orthophosphate + Diphosphate + S-Adenosyl-L-methionine <=> ATP + L-Methionine + H2O (R00177, EC 2.5.1.6). Catalysed by S-adenosylmethionine synthetase: DQQ01_01555.
* Nicotinate => Nicotinate D-ribonucleotide. Nicotinate D-ribonucleotide + Diphosphate + ADP + Orthophosphate <=> Nicotinate + 5-Phospho-alpha-D-ribose 1-diphosphate + ATP + H2O + H+ (R01724, EC 6.3.4.21). Catalysed by nicotinate phosphoribosyltransferase: DQQ01_15470.
* Cob(I)alamin => Cobamide coenzyme. ATP + Cob(I)alamin <=> Triphosphate + Cobamide coenzyme (R01492, EC 2.5.1.154, 2.5.1.17). Catalysed by ethanolamine utilization cobalamin adenosyltransferase: DQQ01_02455; cob(I)alamin adenosyltransferase: DQQ01_03715.
* L-Cysteine => [Enzyme]-S-sulfanylcysteine. [Enzyme]-cysteine + L-Cysteine <=> [Enzyme]-S-sulfanylcysteine + L-Alanine (R07460, EC 2.8.1.7). Catalysed by cysteine desulfurase: nifS (DQQ01_06170), DQQ01_12245.
* THF-polyglutamate <=> THF-polyglutamate. ATP + THF-polyglutamate(n) + L-Glutamate <=> ADP + Orthophosphate + THF-polyglutamate(n+1) (R04241, EC 6.3.2.17). Catalysed by dihydrofolate synthase / folylpolyglutamate synthase: DQQ01_02335, DQQ01_06690.

This pathway is Biosynthesis of cofactors - Blautia argi.
KEGG pathway blau01240
Class: Pathway map

## Modules complete in this genome
* De novo pyrimidine biosynthesis, glutamine (+ PRPP) => UMP (M00051)
* C1-unit interconversion, prokaryotes (M00140)
* NAD biosynthesis, aspartate => quinolinate => NAD (M00115)
